Latilactobacillus_curvatus_ELA214062_testmultiplegenomes (TheMEMOLab/SalmonMicrobialGenomeAtlas_SMGA): Exchange and demand reactions
Organism: Latilactobacillus curvatus
5 reactions.

Boundary reactions, extracellular space, both ways: 5-Amino-4-oxopentanoate; N-Acetylmuramate; Methane; Enterochelin; Fe-enterobactin.